AGORA2 Bacillus cereus VD142: Fatty acid synthesis
Organism: Bacillus cereus VD142
127 reactions and 32 genes.

- 2-methylpropionyl-ACP,isobutyryl-ACP + H+ + Malonyl-[acyl-carrier protein] → 4-methyl-3-oxo-pentanoyl-ACP + acyl carrier protein + CO2 in the cytosol. 2-methylpropionyl-ACPmalonyl-[acyl-carrier-protein] C-acyltransferase (decarboxylating) (EC 2.3.1.41), encoded by IC3_RS01990 and IC3_RS01995. MetaNetX MNXR47568.
- 4-methyl-3-oxo-pentanoyl-ACP + H+ + NADPH ⇌ 4-methyl-3-hydroxy-pentanoyl-ACP + NADP+ in the cytosol. 4-methyl-3-oxo-pentanoyl-ACPNADP+ oxidoreductase (EC 1.1.1.100), encoded by IC3_RS08440 or IC3_RS15410 or IC3_RS05555 or IC3_RS09840 or IC3_RS27395 or IC3_RS11680 or IC3_RS12525. MetaNetX MNXR27684.
- 3-methylbutanoyl-ACP,isovaleryl-ACP + H+ + Malonyl-[acyl-carrier protein] → 5-methyl-3-oxo-hexanoyl-ACP + acyl carrier protein + CO2 in the cytosol. 3-methylbutanoyl-ACPmalonyl-[acyl-carrier-protein] C-acyltransferase (decarboxylating) (EC 2.3.1.41), encoded by IC3_RS01990 and IC3_RS01995. MetaNetX MNXR47561.
- 5-methyl-3-oxo-hexanoyl-ACP + H+ + NADPH ⇌ 5-methyl-3-hydroxy-hexanoyl-ACP + NADP+ in the cytosol. 5-methyl-3-oxo-hexanoyl-ACPNADP+ oxidoreductase (EC 1.1.1.100), encoded by IC3_RS09840 or IC3_RS15410 or IC3_RS05555 or IC3_RS08440 or IC3_RS11680 or IC3_RS27395 or IC3_RS12525. MetaNetX MNXR27659.
- 5-methyl-3-hydroxy-hexanoyl-ACP → 5-methyl-trans-hex-2-enoyl-ACP + H2O in the cytosol. 5-methyl-3-hydroxy-hexanoyl-ACP hydro-lyase (EC 4.2.1.59), no gene assigned. MetaNetX MNXR27660.
- 5-methyl-trans-hex-2-enoyl-ACP + H+ + NADH → 5-methyl-hexanoyl-ACP + NAD+ in the cytosol. 5-methyl-trans-hex-2-enoyl-ACPNAD+ oxidoreductase (A-specific) (EC 1.3.1.9), encoded by IC3_RS02200. MetaNetX MNXR27713.
- 5-methyl-hexanoyl-ACP + H+ + Malonyl-[acyl-carrier protein] → 7-methyl-3-oxo-octanoyl-ACP + acyl carrier protein + CO2 in the cytosol. 5-methyl-hexanoyl-ACPmalonyl-[acyl-carrier-protein] C-acyltransferase (decarboxylating) (EC 2.3.1.41), encoded by IC3_RS01990 and IC3_RS01995. MetaNetX MNXR47562.
- 7-methyl-3-oxo-octanoyl-ACP + H+ + NADPH ⇌ 7-methyl-3-hydroxy-octanoyl-ACP + NADP+ in the cytosol. 7-methyl-3-oxo-octanoyl-ACPNADP+ oxidoreductase (EC 1.1.1.100), encoded by IC3_RS09840 or IC3_RS15410 or IC3_RS05555 or IC3_RS08440 or IC3_RS11680 or IC3_RS27395 or IC3_RS12525. MetaNetX MNXR27663.
- 7-methyl-3-hydroxy-octanoyl-ACP → 7-methyl-trans-oct-2-enoyl-ACP + H2O in the cytosol. 7-methyl-3-hydroxy-octanoyl-ACP hydro-lyase (EC 4.2.1.59), no gene assigned. MetaNetX MNXR27664.
- 7-methyl-trans-oct-2-enoyl-ACP + H+ + NADH → 7-methyl-octanoyl-ACP + NAD+ in the cytosol. 7-methyl-trans-oct-2-enoyl-ACPNAD+ oxidoreductase (A-specific) (EC 1.3.1.9), encoded by IC3_RS02200. MetaNetX MNXR27714.
- 7-methyl-octanoyl-ACP + H+ + Malonyl-[acyl-carrier protein] → 9-methyl-3-oxo-decanoyl-ACP + acyl carrier protein + CO2 in the cytosol. 7-methyl-octanoyl-ACPmalonyl-[acyl-carrier-protein] C-acyltransferase (decarboxylating) (EC 2.3.1.41), encoded by IC3_RS01990 and IC3_RS01995. MetaNetX MNXR47563.
- 9-methyl-3-oxo-decanoyl-ACP + H+ + NADPH ⇌ 9-methyl-3-hydroxy-decanoyl-ACP + NADP+ in the cytosol. 9-methyl-3-oxo-decanoyl-ACPNADP+ oxidoreductase (EC 1.1.1.100), encoded by IC3_RS12525 or IC3_RS09840 or IC3_RS08440 or IC3_RS15410 or IC3_RS05555 or IC3_RS11680 or IC3_RS27395. MetaNetX MNXR27667.
- 9-methyl-3-hydroxy-decanoyl-ACP → 9-methyl-trans-dec-2-enoyl-ACP + H2O in the cytosol. 9-methyl-3-hydroxy-decanoyl-ACP hydro-lyase (EC 4.2.1.59), no gene assigned. MetaNetX MNXR27668.
- 9-methyl-trans-dec-2-enoyl-ACP + H+ + NADH → 9-methyl-decanoyl-ACP + NAD+ in the cytosol. 9-methyl-trans-dec-2-enoyl-ACPNAD+ oxidoreductase (A-specific) (EC 1.3.1.9), encoded by IC3_RS02200. MetaNetX MNXR27715.
- 9-methyl-decanoyl-ACP + H+ + Malonyl-[acyl-carrier protein] → 11-methyl-3-oxo-dodecanoyl-ACP + acyl carrier protein + CO2 in the cytosol. 9-methyl-decanoyl-ACPmalonyl-[acyl-carrier-protein] C-acyltransferase (decarboxylating) (EC 2.3.1.41), encoded by IC3_RS01990 and IC3_RS01995. MetaNetX MNXR47564.
- 11-methyl-3-oxo-dodecanoyl-ACP + H+ + NADPH ⇌ 11-methyl-3-hydroxy-dodecanoyl-ACP + NADP+ in the cytosol. 11-methyl-3-oxo-dodecanoyl-ACPNADP+ oxidoreductase (EC 1.1.1.100), encoded by IC3_RS15410 or IC3_RS08440 or IC3_RS05555 or IC3_RS09840 or IC3_RS27395 or IC3_RS11680 or IC3_RS12525. MetaNetX MNXR27671.
- 11-methyl-3-hydroxy-dodecanoyl-ACP → 11-methyl-trans-dodec-2-enoyl-ACP + H2O in the cytosol. 11-methyl-3-hydroxy-dodecanoyl-ACP hydro-lyase (EC 4.2.1.59), no gene assigned. MetaNetX MNXR27672.
- 11-methyl-trans-dodec-2-enoyl-ACP + H+ + NADH → 11-methyl-dodecanoyl-ACP + NAD+ in the cytosol. 11-methyl-trans-dodec-2-enoyl-ACPNAD+ oxidoreductase (A-specific) (EC 1.3.1.9), encoded by IC3_RS02200. MetaNetX MNXR27716.
- 11-methyl-dodecanoyl-ACP + H+ + Malonyl-[acyl-carrier protein] → 13-methyl-3-oxo-tetra-decanoyl-ACP + acyl carrier protein + CO2 in the cytosol. 11-methyl-dodecanoyl-ACPmalonyl-[acyl-carrier-protein] C-acyltransferase (decarboxylating) (EC 2.3.1.41), encoded by IC3_RS01995 and IC3_RS01990. MetaNetX MNXR47565.
- 13-methyl-3-oxo-tetra-decanoyl-ACP + H+ + NADPH ⇌ 13-methyl-3-hydroxy-tetra-decanoyl-ACP + NADP+ in the cytosol. 13-methyl-3-oxo-tetra-decanoyl-ACPNADP+ oxidoreductase (EC 1.1.1.100), encoded by IC3_RS11680 or IC3_RS27395 or IC3_RS09840 or IC3_RS15410 or IC3_RS08440 or IC3_RS05555 or IC3_RS12525. MetaNetX MNXR27675.
- 13-methyl-3-hydroxy-tetra-decanoyl-ACP → 13-methyl-trans-tetra-dec-2-enoyl-ACP + H2O in the cytosol. 13-methyl-3-hydroxy-tetra-decanoyl-ACP hydro-lyase (EC 4.2.1.59), no gene assigned. MetaNetX MNXR27676.
- 13-methyl-trans-tetra-dec-2-enoyl-ACP + H+ + NADH → 13-methyl-tetra-decanoyl-ACP + NAD+ in the cytosol. 13-methyl-trans-tetra-dec-2-enoyl-ACPNAD+ oxidoreductase (A-specific) (EC 1.3.1.9), encoded by IC3_RS02200. MetaNetX MNXR27717.
- 13-methyl-tetra-decanoyl-ACP + H+ + Malonyl-[acyl-carrier protein] → 15-methyl-3-oxo-hexa-decanoyl-ACP + acyl carrier protein + CO2 in the cytosol. 13-methyl-tetra-decanoyl-ACPmalonyl-[acyl-carrier-protein] C-acyltransferase (decarboxylating) (EC 2.3.1.41), encoded by IC3_RS01990 and IC3_RS01995. MetaNetX MNXR47566.
- 15-methyl-3-oxo-hexa-decanoyl-ACP + H+ + NADPH ⇌ 15-methyl-3-hydroxy-hexa-decanoyl-ACP + NADP+ in the cytosol. 15-methyl-3-oxo-hexa-decanoyl-ACPNADP+ oxidoreductase (EC 1.1.1.100), encoded by IC3_RS11680 or IC3_RS27395 or IC3_RS09840 or IC3_RS15410 or IC3_RS05555 or IC3_RS08440 or IC3_RS12525. MetaNetX MNXR27679.
- 15-methyl-3-hydroxy-hexa-decanoyl-ACP → 15-methyl-trans-hexa-dec-2-enoyl-ACP + H2O in the cytosol. 15-methyl-3-hydroxy-hexa-decanoyl-ACP hydro-lyase (EC 4.2.1.59), no gene assigned. MetaNetX MNXR27680.
- 15-methyl-trans-hexa-dec-2-enoyl-ACP + H+ + NADH → 15-methyl-hexa-decanoyl-ACP + NAD+ in the cytosol. 15-methyl-trans-hexa-dec-2-enoyl-ACPNAD+ oxidoreductase (A-specific) (EC 1.3.1.9), encoded by IC3_RS02200. MetaNetX MNXR27718.
- 2-methylbutanoyl-ACP,2-methylbutyryl-ACP + H+ + Malonyl-[acyl-carrier protein] → 4-methyl-3-oxo-hexanoyl-ACP + acyl carrier protein + CO2 in the cytosol. 4-methyl-3-oxo-hexanoyl-ACPmalonyl-[acyl-carrier-protein] C-acyltransferase (decarboxylating) (EC 2.3.1.41), encoded by IC3_RS01990 and IC3_RS01995. MetaNetX MNXR47554.
- 4-methyl-3-oxo-hexanoyl-ACP + H+ + NADPH ⇌ 4-methyl-3-hydroxy-hexanoyl-ACP + NADP+ in the cytosol. 4-methyl-3-oxo-hexanoyl-ACPNADP+ oxidoreductase (EC 1.1.1.100), encoded by IC3_RS12525 or IC3_RS15410 or IC3_RS05555 or IC3_RS08440 or IC3_RS09840 or IC3_RS27395 or IC3_RS11680. MetaNetX MNXR27634.
- 4-methyl-3-hydroxy-hexanoyl-ACP → 4-methyl-trans-hex-2-enoyl-ACP + H2O in the cytosol. 4-methyl-3-hydroxy-hexanoyl-ACP hydro-lyase (EC 4.2.1.59), no gene assigned. MetaNetX MNXR27635.
- 4-methyl-trans-hex-2-enoyl-ACP + H+ + NADH → 4-methyl-hexanoyl-ACP + NAD+ in the cytosol. 4-methyl-trans-hex-2-enoyl-ACPNAD+ oxidoreductase (A-specific) (EC 1.3.1.9), encoded by IC3_RS02200. MetaNetX MNXR27707.
- 4-methyl-hexanoyl-ACP + H+ + Malonyl-[acyl-carrier protein] → 6-methyl-3-oxo-octanoyl-ACP + acyl carrier protein + CO2 in the cytosol. 4-methyl-hexanoyl-ACPmalonyl-[acyl-carrier-protein] C-acyltransferase (decarboxylating) (EC 2.3.1.41), encoded by IC3_RS01995 and IC3_RS01990. MetaNetX MNXR47555.
- 6-methyl-3-oxo-octanoyl-ACP + H+ + NADPH ⇌ 6-methyl-3-hydroxy-octanoyl-ACP + NADP+ in the cytosol. 6-methyl-3-oxo-octanoyl-ACPNADP+ oxidoreductase (EC 1.1.1.100), encoded by IC3_RS12525 or IC3_RS15410 or IC3_RS08440 or IC3_RS05555 or IC3_RS09840 or IC3_RS27395 or IC3_RS11680. MetaNetX MNXR27638.
- 6-methyl-3-hydroxy-octanoyl-ACP → 6-methyl-trans-oct-2-enoyl-ACP + H2O in the cytosol. 6-methyl-3-hydroxy-octanoyl-ACP hydro-lyase (EC 4.2.1.59), no gene assigned. MetaNetX MNXR27639.
- 6-methyl-trans-oct-2-enoyl-ACP + H+ + NADH → 6-methyl-octanoyl-ACP + NAD+ in the cytosol. 6-methyl-trans-oct-2-enoyl-ACPNAD+ oxidoreductase (A-specific) (EC 1.3.1.9), encoded by IC3_RS02200. MetaNetX MNXR27708.
- 6-methyl-octanoyl-ACP + H+ + Malonyl-[acyl-carrier protein] → 8-methyl-3-oxo-decanoyl-ACP + acyl carrier protein + CO2 in the cytosol. 6-methyl-octanoyl-ACPmalonyl-[acyl-carrier-protein] C-acyltransferase (decarboxylating) (EC 2.3.1.41), encoded by IC3_RS01990 and IC3_RS01995. MetaNetX MNXR47556.
- 8-methyl-3-oxo-decanoyl-ACP + H+ + NADPH ⇌ 8-methyl-3-hydroxy-decanoyl-ACP + NADP+ in the cytosol. 8-methyl-3-oxo-decanoyl-ACPNADP+ oxidoreductase (EC 1.1.1.100), encoded by IC3_RS05555 or IC3_RS15410 or IC3_RS08440 or IC3_RS09840 or IC3_RS27395 or IC3_RS11680 or IC3_RS12525. MetaNetX MNXR27642.
- 8-methyl-3-hydroxy-decanoyl-ACP → 8-methyl-trans-dec-2-enoyl-ACP + H2O in the cytosol. 8-methyl-3-hydroxy-decanoyl-ACP hydro-lyase (EC 4.2.1.59), no gene assigned. MetaNetX MNXR27643.
- 8-methyl-trans-dec-2-enoyl-ACP + H+ + NADH → 8-methyl-decanoyl-ACP + NAD+ in the cytosol. 8-methyl-trans-dec-2-enoyl-ACPNAD+ oxidoreductase (A-specific) (EC 1.3.1.9), encoded by IC3_RS02200. MetaNetX MNXR27709.
- 8-methyl-decanoyl-ACP + H+ + Malonyl-[acyl-carrier protein] → 10-methyl-3-oxo-dodecanoyl-ACP + acyl carrier protein + CO2 in the cytosol. 8-methyl-decanoyl-ACPmalonyl-[acyl-carrier-protein] C-acyltransferase (decarboxylating) (EC 2.3.1.41), encoded by IC3_RS01990 and IC3_RS01995. MetaNetX MNXR47557.
- 10-methyl-3-oxo-dodecanoyl-ACP + H+ + NADPH ⇌ 10-methyl-3-hydroxy-dodecanoyl-ACP + NADP+ in the cytosol. 10-methyl-3-oxo-dodecanoyl-ACPNADP+ oxidoreductase (EC 1.1.1.100), encoded by IC3_RS09840 or IC3_RS08440 or IC3_RS15410 or IC3_RS05555 or IC3_RS11680 or IC3_RS27395 or IC3_RS12525. MetaNetX MNXR27646.
- 10-methyl-3-hydroxy-dodecanoyl-ACP → 10-methyl-trans-dodec-2-enoyl-ACP + H2O in the cytosol. 10-methyl-3-hydroxy-dodecanoyl-ACP hydro-lyase (EC 4.2.1.59), no gene assigned. MetaNetX MNXR27647.
- 10-methyl-trans-dodec-2-enoyl-ACP + H+ + NADH → 10-methyl-dodecanoyl-ACP + NAD+ in the cytosol. 10-methyl-trans-dodec-2-enoyl-ACPNAD+ oxidoreductase (A-specific) (EC 1.3.1.9), encoded by IC3_RS02200. MetaNetX MNXR27710.
- 10-methyl-dodecanoyl-ACP + H+ + Malonyl-[acyl-carrier protein] → 12-methyl-3-oxo-tetra-decanoyl-ACP + acyl carrier protein + CO2 in the cytosol. 10-methyl-dodecanoyl-ACPmalonyl-[acyl-carrier-protein] C-acyltransferase (decarboxylating) (EC 2.3.1.41), encoded by IC3_RS01990 and IC3_RS01995. MetaNetX MNXR47558.
- 12-methyl-3-oxo-tetra-decanoyl-ACP + H+ + NADPH ⇌ 12-methyl-3-hydroxy-tetra-decanoyl-ACP + NADP+ in the cytosol. 12-methyl-3-oxo-tetra-decanoyl-ACPNADP+ oxidoreductase (EC 1.1.1.100), encoded by IC3_RS12525 or IC3_RS11680 or IC3_RS27395 or IC3_RS09840 or IC3_RS15410 or IC3_RS05555 or IC3_RS08440. MetaNetX MNXR27650.
- 12-methyl-3-hydroxy-tetra-decanoyl-ACP → 12-methyl-trans-tetra-dec-2-enoyl-ACP + H2O in the cytosol. 12-methyl-3-hydroxy-tetra-decanoyl-ACP hydro-lyase (EC 4.2.1.59), no gene assigned. MetaNetX MNXR27651.
- 12-methyl-trans-tetra-dec-2-enoyl-ACP + H+ + NADH → 12-methyl-tetra-decanoyl-ACP + NAD+ in the cytosol. 12-methyl-trans-tetra-dec-2-enoyl-ACPNAD+ oxidoreductase (A-specific) (EC 1.3.1.9), encoded by IC3_RS02200. MetaNetX MNXR27711.
- 12-methyl-tetra-decanoyl-ACP + H+ + Malonyl-[acyl-carrier protein] → 14-methyl-3-oxo-hexa-decanoyl-ACP + acyl carrier protein + CO2 in the cytosol. 12-methyl-tetra-decanoyl-ACPmalonyl-[acyl-carrier-protein] C-acyltransferase (decarboxylating) (EC 2.3.1.41), encoded by IC3_RS01990 and IC3_RS01995. MetaNetX MNXR47559.
- 14-methyl-3-oxo-hexa-decanoyl-ACP + H+ + NADPH ⇌ 14-methyl-3-hydroxy-hexa-decanoyl-ACP + NADP+ in the cytosol. 14-methyl-3-oxo-hexa-decanoyl-ACPNADP+ oxidoreductase (EC 1.1.1.100), encoded by IC3_RS15410 or IC3_RS05555 or IC3_RS08440 or IC3_RS09840 or IC3_RS27395 or IC3_RS11680 or IC3_RS12525. MetaNetX MNXR27654.
- 14-methyl-3-hydroxy-hexa-decanoyl-ACP → 14-methyl-trans-hexa-dec-2-enoyl-ACP + H2O in the cytosol. 14-methyl-3-hydroxy-hexa-decanoyl-ACP hydro-lyase (EC 4.2.1.59), no gene assigned. MetaNetX MNXR27655.
- 14-methyl-trans-hexa-dec-2-enoyl-ACP + H+ + NADH → 14-methyl-hexa-decanoyl-ACP + NAD+ in the cytosol. 14-methyl-trans-hexa-dec-2-enoyl-ACPNAD+ oxidoreductase (A-specific) (EC 1.3.1.9), encoded by IC3_RS02200. MetaNetX MNXR27712.
- 10-methyl-trans-undec-2-enoyl-ACP + H+ + NADH → 10-methyl-undecanoyl-ACP + NAD+ in the cytosol. 10-methyl-trans-undec-2-enoyl-ACPNAD+ oxidoreductase (A-specific) (EC 1.3.1.9), encoded by IC3_RS02200. MetaNetX MNXR27722.
- 10-methyl-undecanoyl-ACP + H+ + Malonyl-[acyl-carrier protein] → 12-methyl-3-oxo-tridecanoyl-ACP + acyl carrier protein + CO2 in the cytosol. 10-methyl-undecanoyl-ACPmalonyl-[acyl-carrier-protein] C-acyltransferase (decarboxylating) (EC 2.3.1.41), encoded by IC3_RS01990 and IC3_RS01995. MetaNetX MNXR47572.
- 12-methyl-3-oxo-tridecanoyl-ACP + H+ + NADPH ⇌ 12-methyl-3-hydroxy-tridecanoyl-ACP + NADP+ in the cytosol. 12-methyl-3-oxo-tridecanoyl-ACPNADP+ oxidoreductase (EC 1.1.1.100), encoded by IC3_RS05555 or IC3_RS15410 or IC3_RS08440 or IC3_RS09840 or IC3_RS27395 or IC3_RS11680 or IC3_RS12525. MetaNetX MNXR27700.
- 12-methyl-trans-tridec-2-enoyl-ACP + H+ + NADH → 12-methyl-tridecanoyl-ACP + NAD+ in the cytosol. 12-methyl-trans-tridec-2-enoyl-ACPNAD+ oxidoreductase (A-specific) (EC 1.3.1.9), encoded by IC3_RS02200. MetaNetX MNXR27723.
- 12-methyl-tridecanoyl-ACP + H+ + Malonyl-[acyl-carrier protein] → 14-methyl-3-oxo-pentadecanoyl-ACP + acyl carrier protein + CO2 in the cytosol. 12-methyl-tridecanoyl-ACPmalonyl-[acyl-carrier-protein] C-acyltransferase (decarboxylating) (EC 2.3.1.41), encoded by IC3_RS01995 and IC3_RS01990. MetaNetX MNXR47573.
- 14-methyl-3-oxo-pentadecanoyl-ACP + H+ + NADPH ⇌ 14-methyl-3-hydroxy-pentadecanoyl-ACP + NADP+ in the cytosol. 14-methyl-3-oxo-pentadecanoyl-ACPNADP+ oxidoreductase (EC 1.1.1.100), encoded by IC3_RS15410 or IC3_RS05555 or IC3_RS08440 or IC3_RS09840 or IC3_RS27395 or IC3_RS11680 or IC3_RS12525. MetaNetX MNXR27704.
- 14-methyl-trans-pentadec-2-enoyl-ACP + H+ + NADH → 14-methyl-pentadecanoyl-ACP + NAD+ in the cytosol. 14-methyl-trans-pentadec-2-enoyl-ACPNAD+ oxidoreductase (A-specific) (EC 1.3.1.9), encoded by IC3_RS02200. MetaNetX MNXR27724.
- 4-methyl-trans-pent-2-enoyl-ACP + H+ + NADH → 4-methyl-pentanoyl-ACP + NAD+ in the cytosol. 4-methyl-trans-pent-2-enoyl-ACPNAD+ oxidoreductase (A-specific) (EC 1.3.1.9), encoded by IC3_RS02200. MetaNetX MNXR27719.
- 4-methyl-pentanoyl-ACP + H+ + Malonyl-[acyl-carrier protein] → 6-methyl-3-oxo-heptanoyl-ACP + acyl carrier protein + CO2 in the cytosol. 4-methyl-pentanoyl-ACPmalonyl-[acyl-carrier-protein] C-acyltransferase (decarboxylating) (EC 2.3.1.41), encoded by IC3_RS01990 and IC3_RS01995. MetaNetX MNXR47569.
- 6-methyl-3-oxo-heptanoyl-ACP + H+ + NADPH ⇌ 6-methyl-3-hydroxy-heptanoyl-ACP + NADP+ in the cytosol. 6-methyl-3-oxo-heptanoyl-ACPNADP+ oxidoreductase (EC 1.1.1.100), encoded by IC3_RS09840 or IC3_RS15410 or IC3_RS05555 or IC3_RS08440 or IC3_RS11680 or IC3_RS27395 or IC3_RS12525. MetaNetX MNXR27688.
- 6-methyl-trans-hept-2-enoyl-ACP + H+ + NADH → 6-methyl-heptanoyl-ACP + NAD+ in the cytosol. 6-methyl-trans-hept-2-enoyl-ACPNAD+ oxidoreductase (A-specific) (EC 1.3.1.9), encoded by IC3_RS02200. MetaNetX MNXR27720.
- 6-methyl-heptanoyl-ACP + H+ + Malonyl-[acyl-carrier protein] → 8-methyl-3-oxo-nonanoyl-ACP + acyl carrier protein + CO2 in the cytosol. 6-methyl-heptanoyl-ACPmalonyl-[acyl-carrier-protein] C-acyltransferase (decarboxylating) (EC 2.3.1.41), encoded by IC3_RS01995 and IC3_RS01990. MetaNetX MNXR47570.
- 8-methyl-3-oxo-nonanoyl-ACP + H+ + NADPH ⇌ 8-methyl-3-hydroxy-nonanoyl-ACP + NADP+ in the cytosol. 8-methyl-3-oxo-nonanoyl-ACPNADP+ oxidoreductase (EC 1.1.1.100), encoded by IC3_RS09840 or IC3_RS15410 or IC3_RS08440 or IC3_RS05555 or IC3_RS11680 or IC3_RS27395 or IC3_RS12525. MetaNetX MNXR27692.
- 8-methyl-trans-non-2-enoyl-ACP + H+ + NADH → 8-methyl-nonanoyl-ACP + NAD+ in the cytosol. 8-methyl-trans-non-2-enoyl-ACPNAD+ oxidoreductase (A-specific) (EC 1.3.1.9), encoded by IC3_RS02200. MetaNetX MNXR27721.
- 8-methyl-nonanoyl-ACP + H+ + Malonyl-[acyl-carrier protein] → 10-methyl-3-oxo-undecanoyl-ACP + acyl carrier protein + CO2 in the cytosol. 8-methyl-nonanoyl-ACPmalonyl-[acyl-carrier-protein] C-acyltransferase (decarboxylating) (EC 2.3.1.41), encoded by IC3_RS01995 and IC3_RS01990. MetaNetX MNXR47571.
- 10-methyl-3-oxo-undecanoyl-ACP + H+ + NADPH ⇌ 10-methyl-3-hydroxy-undecanoyl-ACP + NADP+ in the cytosol. 10-methyl-3-oxo-undecanoyl-ACPNADP+ oxidoreductase (EC 1.1.1.100), encoded by IC3_RS08440 or IC3_RS15410 or IC3_RS05555 or IC3_RS09840 or IC3_RS27395 or IC3_RS11680 or IC3_RS12525. MetaNetX MNXR27696.
- 2-Methylprop-2-enoyl-CoA + H2O → (S)-3-Hydroxyisobutyryl-CoA in the cytosol. 3-hydroxyacyl-CoA dehydratase (3-hydroxyisobutyryl-CoA) (EC 4.2.1.17), encoded by WP_002084572.1 or IC3_RS14935 or WP_002088868.1 or WP_002088730.1 or WP_002087329.1 or WP_002015489.1. MetaNetX MNXR32870.
- (R)-3-hydroxybutanoyl-CoA(4-) ⇌ crotonoyl-CoA(4-) + H2O in the cytosol. 3-hydroxyacyl-CoA ((R)-3-hydroxybutanoyl-CoA) (EC 4.2.1.55), encoded by WP_001067911.1 or IC3_RS02630 or WP_002065524.1 or IC3_RS00785. MetaNetX MNXR154.
- (S)-3-hydroxybutanoyl-CoA(4-) ⇌ crotonoyl-CoA(4-) + H2O in the cytosol. 3-hydroxyacyl-CoA dehydratase (3-hydroxybutanoyl-CoA) (EC 4.2.1.17), encoded by WP_002088730.1 or WP_002087329.1 or WP_002015489.1 or WP_002084572.1 or IC3_RS14935 or WP_002088868.1. MetaNetX MNXR1863.
- 2-methylcrotonoyl-CoA(4-) + H2O ⇌ (2S,3S)-3-hydroxy-2-methylbutanoyl-CoA(4-) in the cytosol. 2-Methylprop-2-enoyl-CoA (2-Methylbut-2-enoyl-CoA) (EC 4.2.1.17), encoded by (WP_002087329.1 or WP_002088730.1 or WP_002015489.1 or WP_002084572.1 or WP_002088868.1 or IC3_RS14935) or IC3_RS21980. MetaNetX MNXR1873.
- (2S,3S)-3-hydroxy-2-methylbutanoyl-CoA(4-) + NAD+ ⇌ 2-methylacetoacetyl-CoA(4-) + H+ + NADH in the cytosol. 3-hydroxyacyl-CoA dehydrogenase (2-Methylacetoacetyl-CoA) (EC 1.1.1.35), encoded by (IC3_RS21980 and (IC3_RS21980 or WP_002089413.1)) or (WP_002089413.1 or IC3_RS21980). MetaNetX MNXR2909.
- ATP + CoA + tetradecanoate (n-C14:0) → AMP + Diphosphate + Tetradecanoyl-CoA (n-C14:0CoA) in the cytosol. Fatty-Acid- Coenzyme A Ligase (Tetradecanoate) (EC 6.2.1.3), encoded by IC3_RS00730 or WP_002030354.1 or WP_002088870.1 or WP_002087800.1 or WP_002087345.1 or IC3_RS09010 or IC3_RS10120 or IC3_RS01575 or IC3_RS14945.
- ATP + CoA + Hexadecanoate (n-C16:0) → AMP + Palmitoyl-CoA (n-C16:0CoA) + Diphosphate in the cytosol. C160 Fatty Acid Activation (EC 6.2.1.3), encoded by (WP_002087800.1 or WP_002088870.1 or WP_002030354.1 or IC3_RS00730 or IC3_RS14945 or IC3_RS01575 or IC3_RS09010 or WP_002087345.1 or IC3_RS10120) or IC3_RS08235.
- ATP + CoA + Hexadecenoate (n-C16:1) ⇌ AMP + Hexadecenoyl-CoA (n-C16:1CoA) + Diphosphate in the cytosol. Fatty-Acid- Coenzyme A Ligase (Hexadecenoate), encoded by WP_002030354.1 or IC3_RS00730 or WP_002088870.1 or WP_002087800.1 or WP_002087345.1 or IC3_RS09010 or IC3_RS10120 or IC3_RS14945 or IC3_RS01575. MetaNetX MNXR99156.
- ATP + CoA + octadecanoate (n-C18:0) → AMP + Diphosphate + Stearoyl-CoA (n-C18:0CoA) in the cytosol. C180 Fatty Acid Activation (EC 6.2.1.3), encoded by IC3_RS10120 or IC3_RS09010 or WP_002087345.1 or IC3_RS01575 or IC3_RS14945 or WP_002087800.1 or WP_002030354.1 or IC3_RS00730 or WP_002088870.1.
- ATP + CoA + octadecenoate (n-C18:1) → AMP + Octadecenoyl-CoA (n-C18:1CoA) + Diphosphate in the cytosol. C181 Fatty Acid Activation (EC 6.2.1.3), encoded by WP_002030354.1 or IC3_RS00730 or WP_002088870.1 or WP_002087800.1 or IC3_RS09010 or WP_002087345.1 or IC3_RS10120 or IC3_RS14945 or IC3_RS01575.
- ATP + CoA + Fatty acid (Anteiso-C15:0) ⇌ fa4coa,Anteiso-C15:0 CoA Anteisopentadecanoyl-CoA + AMP + Diphosphate in the cytosol. fatty-acid--CoA ligase (ANTEISO15) (EC 6.2.1.3), encoded by IC3_RS14945 or IC3_RS01575 or IC3_RS10120 or WP_002087345.1 or IC3_RS09010 or WP_002088870.1 or WP_002030354.1 or IC3_RS00730 or WP_002087800.1. MetaNetX MNXR27602.
- ATP + CoA + Fatty acid (Anteiso-C17:0) ⇌ fa12coa,Anteiso-C17:0 CoA Anteisoheptadecanoyl-CoA + AMP + Diphosphate in the cytosol. fatty-acid--CoA ligase (ANTEISO17) (EC 6.2.1.3), encoded by WP_002088870.1 or WP_002030354.1 or IC3_RS00730 or WP_002087800.1 or IC3_RS01575 or IC3_RS14945 or WP_002087345.1 or IC3_RS09010 or IC3_RS10120. MetaNetX MNXR27605.
- ATP + CoA + Fatty acid (Iso-C14:0) ⇌ AMP + fa1coa,Iso-C14:0 CoA Isotetradecanoyl-CoA + Diphosphate in the cytosol. fatty-acid--CoA ligase (ISO14) (EC 6.2.1.3), encoded by IC3_RS10120 or IC3_RS09010 or WP_002087345.1 or IC3_RS01575 or IC3_RS14945 or WP_002087800.1 or WP_002030354.1 or IC3_RS00730 or WP_002088870.1. MetaNetX MNXR27601.
- ATP + CoA + Fatty acid (Iso-C15:0) ⇌ AMP + fa3coa,Iso-C15:0 CoA Isopentadecanoyl-CoA + Diphosphate in the cytosol. fatty-acid--CoA ligase (ISO15) (EC 6.2.1.3), encoded by IC3_RS01575 or IC3_RS14945 or IC3_RS10120 or IC3_RS09010 or WP_002087345.1 or WP_002087800.1 or WP_002088870.1 or WP_002030354.1 or IC3_RS00730. MetaNetX MNXR27603.
- ATP + CoA + Fatty acid (iso-C16:0) ⇌ AMP + fa6coa,Iso-C16:0 CoA Isohexadecanoyl-CoA + Diphosphate in the cytosol. fatty-acid--CoA ligase (ISO16) (EC 6.2.1.3), encoded by WP_002087800.1 or WP_002030354.1 or IC3_RS00730 or WP_002088870.1 or WP_002087345.1 or IC3_RS09010 or IC3_RS10120 or IC3_RS14945 or IC3_RS01575. MetaNetX MNXR27604.
- ATP + CoA + Fatty acid (Iso-C17:0) ⇌ AMP + fa11coa, Iso-C17:0 CoA Isoheptadecanoyl-CoA + Diphosphate in the cytosol. fatty-acid--CoA ligase (ISO17) (EC 6.2.1.3), encoded by WP_002087345.1 or IC3_RS09010 or IC3_RS10120 or IC3_RS01575 or IC3_RS14945 or WP_002030354.1 or IC3_RS00730 or WP_002088870.1 or WP_002087800.1. MetaNetX MNXR27606.
- Acetoacetyl-CoA + H+ + NADH ⇌ (S)-3-hydroxybutanoyl-CoA(4-) + NAD+ in the cytosol. 3-hydroxyacyl-CoA dehydrogenase (acetoacetyl-CoA) (EC 1.1.1.35), encoded by (IC3_RS21980 and (WP_002089413.1 or IC3_RS21980)) or (IC3_RS21980 or WP_002089413.1). MetaNetX MNXR2899.
- 3-Oxohexanoyl-CoA + H+ + NADH ⇌ (S)-3-Hydroxyhexanoyl-CoA + NAD+ in the cytosol. 3-hydroxyacyl-CoA dehydrogenase (3-oxohexanoyl-CoA) (EC 1.1.1.35), encoded by (IC3_RS21980 and (WP_002089413.1 or IC3_RS21980)) or (WP_002089413.1 or IC3_RS21980). MetaNetX MNXR2901.
- 3-Oxooctanoyl-CoA + H+ + NADH ⇌ (S)-3-Hydroxyoctanoyl-CoA + NAD+ in the cytosol. 3-hydroxyacyl-CoA dehydrogenase (3-oxooctanoyl-CoA) (EC 1.1.1.35), encoded by (IC3_RS21980 and (IC3_RS21980 or WP_002089413.1)) or (IC3_RS21980 or WP_002089413.1). MetaNetX MNXR2902.
- (S)-3-Hydroxyoctanoyl-CoA ⇌ H2O + trans-Oct-2-enoyl-CoA in the cytosol. 3-hydroxyacyl-CoA dehydratase (3-hydroxyoctanoyl-CoA) (EC 4.2.1.17), encoded by WP_002087329.1 or WP_002088730.1 or WP_002015489.1 or WP_002084572.1 or WP_002088868.1 or IC3_RS14935. MetaNetX MNXR1867.
- 3-Oxodecanoyl-CoA + H+ + NADH ⇌ (S)-3-Hydroxydecanoyl-CoA + NAD+ in the cytosol. 3-hydroxyacyl-CoA dehydrogenase (3-oxodecanoyl-CoA) (EC 1.1.1.35), encoded by (IC3_RS21980 and (WP_002089413.1 or IC3_RS21980)) or (WP_002089413.1 or IC3_RS21980). MetaNetX MNXR2903.
- (S)-3-Hydroxydecanoyl-CoA ⇌ trans-Dec-2-enoyl-CoA + H2O in the cytosol. 3-hydroxyacyl-CoA dehydratase (3-hydroxydecanoyl-CoA) (EC 4.2.1.17), encoded by WP_002015489.1 or WP_002088730.1 or WP_002087329.1 or IC3_RS14935 or WP_002088868.1 or WP_002084572.1. MetaNetX MNXR1868.
- 3-Oxododecanoyl-CoA + H+ + NADH ⇌ (S)-3-Hydroxydodecanoyl-CoA + NAD+ in the cytosol. 3-hydroxyacyl-CoA dehydrogenase (3-oxododecanoyl-CoA) (EC 1.1.1.35), encoded by (IC3_RS21980 and (WP_002089413.1 or IC3_RS21980)) or (WP_002089413.1 or IC3_RS21980). MetaNetX MNXR2904.
- (S)-3-Hydroxydodecanoyl-CoA ⇌ trans-Dodec-2-enoyl-CoA + H2O in the cytosol. 3-hydroxyacyl-CoA dehydratase (3-hydroxydodecanoyl-CoA) (EC 4.2.1.17), encoded by WP_002088730.1 or WP_002087329.1 or WP_002015489.1 or WP_002084572.1 or IC3_RS14935 or WP_002088868.1. MetaNetX MNXR1869.
- 3-Oxotetradecanoyl-CoA + H+ + NADH ⇌ (S)-3-Hydroxytetradecanoyl-CoA + NAD+ in the cytosol. 3-hydroxyacyl-CoA dehydrogenase (3-oxotetradecanoyl-CoA) (EC 1.1.1.35), encoded by (IC3_RS21980 and (IC3_RS21980 or WP_002089413.1)) or (IC3_RS21980 or WP_002089413.1). MetaNetX MNXR2905.
- (S)-3-Hydroxytetradecanoyl-CoA ⇌ H2O + trans-Tetradec-2-enoyl-CoA in the cytosol. 3-hydroxyacyl-CoA dehydratase (3-hydroxytetradecanoyl-CoA) (EC 4.2.1.17), encoded by IC3_RS14935 or WP_002088868.1 or WP_002084572.1 or WP_002015489.1 or WP_002088730.1 or WP_002087329.1. MetaNetX MNXR1870.
- 3-oxopalmitoyl-CoA(4-) + H+ + NADH ⇌ (S)-3-Hydroxyhexadecanoyl-CoA + NAD+ in the cytosol. 3-hydroxyacyl-CoA dehydrogenase (3-oxohexadecanoyl-CoA) (EC 1.1.1.35), encoded by ((IC3_RS21980 or WP_002089413.1) and IC3_RS21980) or (WP_002089413.1 or IC3_RS21980). MetaNetX MNXR2906.
- (S)-3-Hydroxyhexadecanoyl-CoA ⇌ H2O + trans-Hexadec-2-enoyl-CoA in the cytosol. 3-hydroxyacyl-CoA dehydratase (3-hydroxyhexadecanoyl-CoA) (EC 4.2.1.17), encoded by WP_002084572.1 or IC3_RS14935 or WP_002088868.1 or WP_002088730.1 or WP_002087329.1 or WP_002015489.1. MetaNetX MNXR1871.
- (3S)-3-Hydroxyadipyl-CoA + NAD+ → H+ + NADH + 3-Oxoadipyl-CoA in the cytosol. 3-hydroxyadipyl-CoA dehydrogenase (NADH) (EC 1.1.1.35), encoded by ((WP_002089413.1 or IC3_RS21980) and IC3_RS21980) or (IC3_RS21980 or WP_002089413.1). MetaNetX MNXR60328.
- Acetyl-ACP + H+ + Malonyl-[acyl-carrier protein] → acyl carrier protein + Acetoacetyl-ACP + CO2 in the cytosol. beta-ketoacyl-ACP synthase (EC 2.3.1.41), encoded by IC3_RS01995 and IC3_RS01990. MetaNetX MNXR83172.
- Acetoacetyl-ACP + H+ + NADPH ⇌ (3R)-3-Hydroxyacyl-[acyl-carrier protein] + NADP+ in the cytosol. 3-oxoacyl-[acyl-carrier-protein] reductase (n-C4:0) (EC 1.1.1.100), encoded by IC3_RS15410 or IC3_RS08440 or IC3_RS05555 or IC3_RS09840 or IC3_RS27395 or IC3_RS11680 or IC3_RS12525. MetaNetX MNXR74285.
- (3R)-3-Hydroxyacyl-[acyl-carrier protein] → But-2-enoyl-[acyl-carrier protein] + H2O in the cytosol. 3-hydroxyacyl-[acyl-carrier-protein] dehydratase (n-C4:0) (EC 4.2.1.59), no gene assigned. MetaNetX MNXR71008.
- But-2-enoyl-[acyl-carrier protein] + H+ + NADH → Butyryl-ACP (n-C4:0ACP) + NAD+ in the cytosol. enoyl-[acyl-carrier-protein] reductase (NADH) (n-C4:0) (EC 1.3.1.9), encoded by IC3_RS02200.
- Butyryl-ACP (n-C4:0ACP) + H+ + Malonyl-[acyl-carrier protein] → 3-Oxohexanoyl-[acyl-carrier protein] + acyl carrier protein + CO2 in the cytosol. 3-oxoacyl-[acyl-carrier-protein] synthase (n-C6:0) (EC 2.3.1.41), encoded by IC3_RS01995 and IC3_RS01990. MetaNetX MNXR81385.
- 3-Oxohexanoyl-[acyl-carrier protein] + H+ + NADPH ⇌ (R)-3-Hydroxyhexanoyl-[acyl-carrier protein] + NADP+ in the cytosol. 3-oxoacyl-[acyl-carrier-protein] reductase (n-C6:0) (EC 1.1.1.100), encoded by IC3_RS27395 or IC3_RS11680 or IC3_RS08440 or IC3_RS15410 or IC3_RS05555 or IC3_RS09840 or IC3_RS12525. MetaNetX MNXR68190.
- (R)-3-Hydroxyhexanoyl-[acyl-carrier protein] → H2O + trans-Hex-2-enoyl-[acyl-carrier protein] in the cytosol. 3-hydroxyacyl-[acyl-carrier-protein] dehydratase (n-C6:0) (EC 4.2.1.59), no gene assigned. MetaNetX MNXR68177.
- H+ + NADH + trans-Hex-2-enoyl-[acyl-carrier protein] → Hexanoyl-ACP (n-C6:0ACP) + NAD+ in the cytosol. enoyl-[acyl-carrier-protein] reductase (NADH) (n-C6:0) (EC 1.3.1.9), encoded by IC3_RS02200. MetaNetX MNXR68780.
- H+ + Hexanoyl-ACP (n-C6:0ACP) + Malonyl-[acyl-carrier protein] → 3-Oxooctanoyl-[acyl-carrier protein] + acyl carrier protein + CO2 in the cytosol. 3-oxoacyl-[acyl-carrier-protein] synthase (n-C8:0) (EC 2.3.1.41), encoded by IC3_RS01990 and IC3_RS01995. MetaNetX MNXR81386.
- 3-Oxooctanoyl-[acyl-carrier protein] + H+ + NADPH ⇌ (R)-3-Hydroxyoctanoyl-[acyl-carrier protein] + NADP+ in the cytosol. 3-oxoacyl-[acyl-carrier-protein] reductase (n-C8:0) (EC 1.1.1.100), encoded by IC3_RS12525 or IC3_RS09840 or IC3_RS05555 or IC3_RS15410 or IC3_RS08440 or IC3_RS11680 or IC3_RS27395. MetaNetX MNXR68191.
- (R)-3-Hydroxyoctanoyl-[acyl-carrier protein] → H2O + trans-Oct-2-enoyl-[acyl-carrier protein] in the cytosol. 3-hydroxyacyl-[acyl-carrier-protein] dehydratase (n-C8:0) (EC 4.2.1.59), no gene assigned. MetaNetX MNXR68178.
- H+ + NADH + trans-Oct-2-enoyl-[acyl-carrier protein] → NAD+ + Octanoyl-ACP (n-C8:0ACP) in the cytosol. enoyl-[acyl-carrier-protein] reductase (NADH) (n-C8:0) (EC 1.3.1.9), encoded by IC3_RS02200. MetaNetX MNXR68782.
- H+ + Malonyl-[acyl-carrier protein] + Octanoyl-ACP (n-C8:0ACP) → 3-Oxodecanoyl-[acyl-carrier protein] + acyl carrier protein + CO2 in the cytosol. 3-oxoacyl-[acyl-carrier-protein] synthase (n-C10:0) (EC 2.3.1.41), encoded by IC3_RS01995 and IC3_RS01990. MetaNetX MNXR81380.
- 3-Oxodecanoyl-[acyl-carrier protein] + H+ + NADPH ⇌ (R)-3-Hydroxydecanoyl-[acyl-carrier protein] + NADP+ in the cytosol. 3-oxoacyl-[acyl-carrier-protein] reductase (n-C10:0) (EC 1.1.1.100), encoded by IC3_RS15410 or IC3_RS08440 or IC3_RS05555 or IC3_RS09840 or IC3_RS27395 or IC3_RS11680 or IC3_RS12525. MetaNetX MNXR68183.
- (R)-3-Hydroxydecanoyl-[acyl-carrier protein] → H2O + trans-Dec-2-enoyl-[acyl-carrier protein] in the cytosol. 3-hydroxyacyl-[acyl-carrier-protein] dehydratase (n-C10:0) (EC 4.2.1.59), no gene assigned. MetaNetX MNXR68167.
- H+ + NADH + trans-Dec-2-enoyl-[acyl-carrier protein] → Decanoyl-ACP (n-C10:0ACP) + NAD+ in the cytosol. enoyl-[acyl-carrier-protein] reductase (NADH) (n-C10:0) (EC 1.3.1.9), encoded by IC3_RS02200. MetaNetX MNXR68768.
- Decanoyl-ACP (n-C10:0ACP) + H+ + Malonyl-[acyl-carrier protein] → 3-Oxododecanoyl-[acyl-carrier protein] + acyl carrier protein + CO2 in the cytosol. 3-oxoacyl-[acyl-carrier-protein] synthase (n-C12:0) (EC 2.3.1.41), encoded by IC3_RS01990 and IC3_RS01995. MetaNetX MNXR81381.
- 3-Oxododecanoyl-[acyl-carrier protein] + H+ + NADPH ⇌ (R)-3-Hydroxydodecanoyl-[acyl-carrier protein] + NADP+ in the cytosol. 3-oxoacyl-[acyl-carrier-protein] reductase (n-C12:0) (EC 1.1.1.100), encoded by IC3_RS12525 or IC3_RS09840 or IC3_RS15410 or IC3_RS08440 or IC3_RS05555 or IC3_RS11680 or IC3_RS27395. MetaNetX MNXR68184.
- (R)-3-Hydroxydodecanoyl-[acyl-carrier protein] → H2O + trans-Dodec-2-enoyl-[acyl-carrier protein] in the cytosol. 3-hydroxyacyl-[acyl-carrier-protein] dehydratase (n-C12:0) (EC 4.2.1.59), no gene assigned. MetaNetX MNXR68168.
- H+ + NADH + trans-Dodec-2-enoyl-[acyl-carrier protein] → Dodecanoyl-ACP (n-C12:0ACP) + NAD+ in the cytosol. enoyl-[acyl-carrier-protein] reductase (NADH) (n-C12:0) (EC 1.3.1.9), encoded by IC3_RS02200. MetaNetX MNXR68770.
- Dodecanoyl-ACP (n-C12:0ACP) + H+ + Malonyl-[acyl-carrier protein] → 3-Oxotetradecanoyl-[acyl-carrier protein] + acyl carrier protein + CO2 in the cytosol. 3-oxoacyl-[acyl-carrier-protein] synthase (n-C14:0) (EC 2.3.1.41), encoded by IC3_RS01995 and IC3_RS01990. MetaNetX MNXR81382.
- 3-Oxotetradecanoyl-[acyl-carrier protein] + H+ + NADPH ⇌ (R)-3-Hydroxytetradecanoyl-[acyl-carrier protein] + NADP+ in the cytosol. 3-oxoacyl-[acyl-carrier-protein] reductase (n-C14:0) (EC 1.1.1.100), encoded by IC3_RS12525 or IC3_RS11680 or IC3_RS27395 or IC3_RS09840 or IC3_RS08440 or IC3_RS15410 or IC3_RS05555. MetaNetX MNXR68185.
- (R)-3-Hydroxytetradecanoyl-[acyl-carrier protein] → H2O + trans-Tetradec-2-enoyl-[acyl-carrier protein] in the cytosol. 3-hydroxyacyl-[acyl-carrier-protein] dehydratase (n-C14:0) (EC 4.2.1.59), no gene assigned. MetaNetX MNXR68170.
- H+ + NADH + trans-Tetradec-2-enoyl-[acyl-carrier protein] → Myristoyl-ACP (n-C14:0ACP) + NAD+ in the cytosol. enoyl-[acyl-carrier-protein] reductase (NADH) (n-C14:0) (EC 1.3.1.9), encoded by IC3_RS02200. MetaNetX MNXR68773.
- H+ + Malonyl-[acyl-carrier protein] + Myristoyl-ACP (n-C14:0ACP) → 3-Oxohexadecanoyl-[acyl-carrier protein] + acyl carrier protein + CO2 in the cytosol. 3-oxoacyl-[acyl-carrier-protein] synthase (n-C16:0) (EC 2.3.1.41), encoded by IC3_RS01995 and IC3_RS01990. MetaNetX MNXR81383.
- 3-Oxohexadecanoyl-[acyl-carrier protein] + H+ + NADPH ⇌ R-3-hydroxypalmitoyl-[acyl-carrier protein] + NADP+ in the cytosol. 3-oxoacyl-[acyl-carrier-protein] reductase (n-C16:0) (EC 1.1.1.100), encoded by IC3_RS27395 or IC3_RS11680 or IC3_RS15410 or IC3_RS08440 or IC3_RS05555 or IC3_RS09840 or IC3_RS12525. MetaNetX MNXR68186.
- R-3-hydroxypalmitoyl-[acyl-carrier protein] → H2O + trans-Hexadec-2-enoyl-[acyl-carrier protein] in the cytosol. 3-hydroxyacyl-[acyl-carrier-protein] dehydratase (n-C16:0) (EC 4.2.1.59), no gene assigned. MetaNetX MNXR68172.
- H+ + NADH + trans-Hexadec-2-enoyl-[acyl-carrier protein] → NAD+ + Palmitoyl-ACP (n-C16:0ACP) in the cytosol. enoyl-[acyl-carrier-protein] reductase (NADH) (n-C16:0) (EC 1.3.1.9), encoded by IC3_RS02200. MetaNetX MNXR74372.
- H+ + Malonyl-[acyl-carrier protein] + Palmitoyl-ACP (n-C16:0ACP) → 3-Oxooctadecanoyl-[acyl-carrier protein] + acyl carrier protein + CO2 in the cytosol. 3-oxoacyl-[acyl-carrier-protein] synthase (n-C18:0) (EC 2.3.1.41), encoded by IC3_RS01990 and IC3_RS01995. MetaNetX MNXR79893.
- 3-Oxooctadecanoyl-[acyl-carrier protein] + H+ + NADPH ⇌ (R)-3-Hydroxyoctadecanoyl-[acyl-carrier protein] + NADP+ in the cytosol. 3-oxoacyl-[acyl-carrier-protein] reductase (n-C18:0) (EC 1.1.1.100), encoded by IC3_RS12525 or IC3_RS11680 or IC3_RS27395 or IC3_RS09840 or IC3_RS15410 or IC3_RS05555 or IC3_RS08440. MetaNetX MNXR27735.
- (R)-3-Hydroxyoctadecanoyl-[acyl-carrier protein] → H2O + trans-octadec-2-enoyl-[acyl-carrier protein] in the cytosol. 3-hydroxyacyl-[acyl-carrier-protein] dehydratase (n-C18:0) (EC 4.2.1.59), no gene assigned. MetaNetX MNXR27736.
- H+ + NADH + trans-octadec-2-enoyl-[acyl-carrier protein] → NAD+ + Octadecanoyl-ACP (n-C18:0ACP) in the cytosol. enoyl-[acyl-carrier-protein] reductase (NADH) (n-C18:0) (EC 1.3.1.9), encoded by IC3_RS02200. MetaNetX MNXR27738.